One subsystem of CL_bin_17_pep (JianfengLiu1/Biohydrogen_GEMs_iMeta), a genome-scale metabolic model of an organism or community that the file does not name: 28 reactions.
The model file names no subsystems; reactions are grouped by the subsystem or pathway that their identifiers have in BiGG, VMH, KEGG or MetaCyc, so a group may be only a fragment of its pathway.

1. LalaDgluMdapDala (pentapeptide) transport via diffusion (extracellular to periplasm)
   L-alanine-D-glutamate-meso-2,6-diaminoheptanedioate-D-alanine [extracellular space] <-> L-alanine-D-glutamate-meso-2,6-diaminoheptanedioate-D-alanine [periplasm]

2. AEP transport via diffusion extracellular to periplasm
   2-Aminoethylphosphonate [extracellular space] <-> 2-Aminoethylphosphonate [periplasm]

3. GlcNAc-anhMurNAc transport via diffusion (extracellular to periplasm)
   N-Acetyl-D-glucosamine(anhydrous)N-Acetylmuramic acid [extracellular space] <-> N-Acetyl-D-glucosamine(anhydrous)N-Acetylmuramic acid [periplasm]

4. Cadmium (Cd+2) transport via diffusion (extracellular to periplasm)
   Cadmium [extracellular space] <-> Cadmium [periplasm]

5. Choline transport via diffusion (extracellular to periplasm)
   Choline [extracellular space] <-> Choline [periplasm]

6. Cobalt (Co+2) transport via diffusion (extracellular to periplasm)
   Co2+ [extracellular space] <-> Co2+ [periplasm]

7. D-Alanine transport via diffusion (extracellular to periplasm)
   D-Alanine [extracellular space] <-> D-Alanine [periplasm]

8. Dimethyl sulfoxide transport via diffusion (extracellular to periplasm)
   Dimethyl sulfoxide [extracellular space] <-> Dimethyl sulfoxide [periplasm]

9. Dimethyl sulfide transport via diffusion (extracellular to periplasm)
   Dimethyl sulfide [extracellular space] <-> Dimethyl sulfide [periplasm]

10. Glycerophoglycerol transport via diffusion (extracellular to periplasm)
   Glycerophosphoglycerol [extracellular space] <-> Glycerophosphoglycerol [periplasm]

11. L-glutamine transport via diffusion (extracellular to periplasm)
   L-Glutamine [extracellular space] <-> L-Glutamine [periplasm]

12. Glycine betaine transport via diffusion (extracellular to periplasm)
   Glycine betaine [extracellular space] <-> Glycine betaine [periplasm]

13. Glycerol-3-phosphate transport via diffusion (extracellular to periplasm)
   Glycerol 3-phosphate [extracellular space] <-> Glycerol 3-phosphate [periplasm]

14. Glycine transport via diffusion (extracellular to periplasm)
   Glycine [extracellular space] <-> Glycine [periplasm]

15. H2O transport via diffusion (extracellular to periplasm)
   H2O [extracellular space] <-> H2O [periplasm]
   Genes: none (spontaneous)

16. Potassium transport via diffusion (extracellular to periplasm)
   Potassium [extracellular space] <-> Potassium [periplasm]

17. L-leucine transport via diffusion (extracellular to periplasm)
   L-Leucine [extracellular space] <-> L-Leucine [periplasm]

18. Methanol transport via diffusion (extracellular to periplasm)
   Methanol [extracellular space] <-> Methanol [periplasm]
   Genes: none (spontaneous)

19. Manganese (Mn+2) transport via diffusion (extracellular to periplasm)
   Manganese [extracellular space] <-> Manganese [periplasm]

20. Ammonia transport via diffusion (extracellular to periplasm)
   Ammonium [extracellular space] <-> Ammonium [periplasm]
   Genes: none (spontaneous)

21. Nitrite transport via diffusion (extracellular to periplasm)
   Nitrite [extracellular space] <-> Nitrite [periplasm]

22. Oxygen transport via diffusion (extracellular to periplasm)
   O2 [extracellular space] <-> O2 [periplasm]
   Genes: none (spontaneous)

23. Phosphoenolpyruvate transport via diffusion extracellular to periplasm
   Phosphoenolpyruvate [extracellular space] <-> Phosphoenolpyruvate [periplasm]

24. Phosphate transport via diffusion (extracellular to periplasm)
   Phosphate [extracellular space] <-> Phosphate [periplasm]

25. Putrescine transport via diffusion (extracellular to periplasm)
   Putrescine [extracellular space] <-> Putrescine [periplasm]

26. Thiamine transport via diffusion (extracellular to periplasm)
   Thiamin [extracellular space] <-> Thiamin [periplasm]

27. L-threonine transport via diffusion (extracellular to periplasm)
   L-Threonine [extracellular space] <-> L-Threonine [periplasm]

28. Zinc (Zn+2) transport via diffusion (extracellular to periplasm)
   Zinc [extracellular space] <-> Zinc [periplasm]

Subsystem: Transport, Outer Membrane Porin